AGORA2 Streptococcus macedonicus 679: Folate metabolism
Organism: Streptococcus macedonicus 679
19 reactions and 12 genes.

1. 4-amino-4-deoxychorismate synthase (ADCS), EC 2.6.1.85
   chorismate + L-glutamine → 4-amino-4-deoxychorismate + L-glutamate  (cytosol)
   Genes: SMA679_RS02820 or SMA679_RS02820

2. dihydrofolate synthase (DHFS), EC 6.3.2.12
   ATP + Dihydropteroate + L-glutamate → ADP + 7,8-Dihydrofolate + proton + hydrogenphosphate  (cytosol)
   Genes: (SMA679_RS06235 or SMA679_RS05515) and (SMA679_RS06235 or SMA679_RS05515)

3. dihydrofolate reductase (DHFOR2), EC 1.5.1.3
   7,8-Dihydrofolate + Nicotinamide adenine dinucleotide phosphate ⇌ Folate + Nicotinamide adenine dinucleotide phosphate - reduced  (cytosol)
   Genes: SMA679_RS05780

4. Dihydrofolate Reductase (DHFR), EC 1.5.1.3
   7,8-Dihydrofolate + proton + Nicotinamide adenine dinucleotide phosphate - reduced ⇌ Nicotinamide adenine dinucleotide phosphate + 5,6,7,8-Tetrahydrofolate  (cytosol)
   Genes: SMA679_RS05780

5. TetrahydrofolateL-glutamate gamma-ligase (ADP-forming) (FPGS_tm), EC 6.3.2.17
   ATP + L-glutamate + 5,6,7,8-Tetrahydrofolate → ADP + proton + hydrogenphosphate + Tetrahydrofolyl-[Glu](2)  (cytosol)
   Genes: (SMA679_RS05515 or SMA679_RS06235) and (SMA679_RS06235 or SMA679_RS05515)

6. Formate-Tetrahydrofolate Ligase (FTHFL), EC 6.3.2.17
   ATP + Formate + 5,6,7,8-Tetrahydrofolate → 10-Formyltetrahydrofolate + ADP + hydrogenphosphate  (cytosol)
   Genes: SMA679_RS05075

7. Folylpolyglutamate Synthetase (10Fthf) (FPGS7), EC 6.3.2.17
   10-Formyltetrahydrofolate + ATP + 4 L-glutamate → 10-formyltetrahydrofolate-[Glu](5) + ADP + 3 Water + proton + hydrogenphosphate  (cytosol)
   Genes: (SMA679_RS05515 or SMA679_RS06235) and (SMA679_RS05515 or SMA679_RS06235)

8. Methenyltetrahydrofolate Cyclohydrolase (MTHFC), EC 3.5.4.9
   Water + 5,10-Methenyltetrahydrofolate ⇌ 10-Formyltetrahydrofolate + proton  (cytosol)
   Genes: SMA679_RS05075 or (SMA679_RS03035 and SMA679_RS03035)

9. dihydroneopterin aldolase (DHNPA), EC 4.1.2.25
   Dihydroneopterin → 2-Amino-4-hydroxy-6-hydroxymethyl-7,8-dihydropteridine + glycolaldehyde  (cytosol)
   Genes: SMA679_RS05500

10. dihydropteroate synthase (DHPS), EC 2.5.1.15
   2-Amino-4-hydroxy-6-hydroxymethyl-7,8-dihydropteridine + 4-Aminobenzoate → Dihydropteroate + Water  (cytosol)
   Genes: SMA679_RS05505

11. 2-amino-4-hydroxy-6-hydroxymethyldihydropteridine diphosphokinase (HPPK), EC 2.7.6.3
   2-Amino-4-hydroxy-6-hydroxymethyl-7,8-dihydropteridine + ATP → 2-Amino-4-hydroxy-6-hydroxymethyl-7,8-dihydropteridine diphosphate + AMP + proton  (cytosol)
   Genes: SMA679_RS05495

12. dihydropteroate synthase (FOLD3), EC 2.5.1.15
   2-Amino-4-hydroxy-6-hydroxymethyl-7,8-dihydropteridine diphosphate + 4-Aminobenzoate → Dihydropteroate + Diphosphate  (cytosol)
   Genes: SMA679_RS05505

13. 5-Formethyltetrahydrofolate Cyclo-Ligase (FTHFCL), EC 6.3.3.2
   5-formyltetrahydrofolate(2-) + ATP → ADP + 5,10-Methenyltetrahydrofolate + hydrogenphosphate  (cytosol)
   Genes: SMA679_RS09725

14. Methylenetetrahydrofolate Dehydrogenase (NADP) (MTHFD), EC 1.5.1.5
   5,10-Methylenetetrahydrofolate + Nicotinamide adenine dinucleotide phosphate ⇌ 5,10-Methenyltetrahydrofolate + Nicotinamide adenine dinucleotide phosphate - reduced  (cytosol)
   Genes: SMA679_RS03035 and SMA679_RS03035

15. methylenetetrahydrofolate reductase NADPH2 (METFR), EC 1.5.1.20
   5-Methyltetrahydrofolate + Nicotinamide adenine dinucleotide phosphate ⇌ 2 proton + 5,10-Methylenetetrahydrofolate + Nicotinamide adenine dinucleotide phosphate - reduced  (cytosol)
   Genes: SMA679_RS06050

16. GTP 7, 8-8, 9-Dihydrolase (r0120), EC 3.5.4.16
   GTP + Water → Formamidopyrimidine nucleoside triphosphate  (cytosol)
   Genes: SMA679_RS05510

17. Formamidopyrimidine Nucleoside Triphosphate 7, 8-8, 9-Dihydrolase (r0775), EC 3.5.4.16
   Formamidopyrimidine nucleoside triphosphate + Water → 2,5-Diaminopyrimidine nucleoside triphosphate + Formate + proton  (cytosol)
   Genes: SMA679_RS05510

18. GTP 7, 8-8, 9-Dihydrolase (r0777), EC 3.5.4.16
   2,5-Diaminopyrimidine nucleoside triphosphate → 2,5-Diamino-6-(5-triphosphoryl-3,4-trihydroxy-2-oxopentyl)- amino-4-oxopyrimidine  (cytosol)
   Genes: SMA679_RS05510

19. 2-Amino-4-Hydroxy-6- (Erythro-1, 2, 3-Trihydroxypropyl) Dihydropteridine Triphosphate 7, 8-8, 9-Dihydrolase (r0708), EC 3.5.4.16
   7,8-dihydroneopterin 3-triphosphate(4-) + Water → 2,5-Diamino-6-(5-triphosphoryl-3,4-trihydroxy-2-oxopentyl)- amino-4-oxopyrimidine  (cytosol)
   Genes: SMA679_RS05510

Genes: SMA679_RS02820, SMA679_RS05780, SMA679_RS06235, SMA679_RS05515, SMA679_RS05500, SMA679_RS05505, SMA679_RS09725, SMA679_RS05075, SMA679_RS05495, SMA679_RS06050, SMA679_RS03035, SMA679_RS05510